KBase model GCF_000225465.1: Vitamin B6 metabolism
Organism: Buchnera aphidicola str. Ua (Uroleucon ambrosiae)
4 reactions and 3 genes.
The model file names no subsystems; reactions are grouped by the subsystem or pathway that their identifiers have in BiGG, VMH, KEGG or MetaCyc, so a group may be only a fragment of its pathway.

1. D-erythrose 4-phosphate:NAD+ oxidoreductase, EC 1.2.1.72
   H2O + NAD + D-Erythrose4-phosphate => NADH + 2 H+ + 4-Phosphoerythronate  (cytosol)
   Genes: BUAMB_RS01395

2. O-Phospho-4-hydroxy-L-threonine phospho-lyase (adding water), EC 4.2.3.1
   H2O + 4-(Phosphonooxy)-threonine => Phosphate + 4-Hydroxy-L-threonine  (cytosol)
   Genes: BUAMB_RS00905

3. O-Phospho-4-hydroxy-L-threonine:2-oxoglutarate aminotransferase, EC 2.6.1.52
   2-Oxoglutarate + 4-(Phosphonooxy)-threonine <=> L-Glutamate + 2-Oxo-3-hydroxy-4-phosphobutanoate  (cytosol)
   Genes: BUAMB_RS01460

4. Pyridoxal 5-phosphate synthase
   L-Glutamine + Glyceraldehyde3-phosphate + D-Ribulose5-phosphate => 3 H2O + Phosphate + Pyridoxal phosphate + L-Glutamate + H+  (cytosol)